One subsystem of PST_pao1_temp_biomass_v4 (gregmedlock/psy_recon), a genome-scale metabolic model of an organism or community that the file does not name: 17 reactions and 23 genes.
The model file names no subsystems; reactions are grouped by the subsystem or pathway that their identifiers have in BiGG, VMH, KEGG or MetaCyc, so a group may be only a fragment of its pathway.

1. L-serine hydro-lyase (adding indole; L-tryptophan-forming), EC 4.2.1.122, 4.2.1.20
   L-Serine + indol => H2O + L-Tryptophan  (cytosol)
   Genes: PSPTO_0159 and PSPTO_0158

2. 5-O-(1-Carboxyvinyl)-3-phosphoshikimate phosphate-lyase (chorismate-forming), EC 4.2.3.5
   5-O--1-Carboxyvinyl-3-phosphoshikimate => Phosphate + Chorismate  (cytosol)
   Genes: PSPTO_2043

3. chorismate pyruvate-lyase (amino-accepting; anthranilate-forming), EC 4.1.3.27
   NH3 + Chorismate => H2O + Pyruvate + H+ + Anthranilate  (cytosol)
   Genes: (PSPTO_0592 and PSPTO_0568) or PSPTO_2287

4. N-(5-Phospho-D-ribosyl)anthranilate:pyrophosphate phosphoribosyl-transferase, EC 2.4.2.18
   Anthranilate + PRPP => PPi + H+ + N-5-phosphoribosyl-anthranilate  (cytosol)
   Genes: PSPTO_0593

5. Chorismate pyruvate-lyase (amino-accepting), EC 4.1.3.27
   L-Glutamine + Chorismate => Pyruvate + L-Glutamate + H+ + Anthranilate  (cytosol)
   Genes: (PSPTO_0592 and PSPTO_0568) or PSPTO_2287

6. Chorismate pyruvatemutase, EC 5.4.99.5
   Chorismate => Prephenate  (cytosol)
   Genes: PSPTO_0357

7. prephenate hydro-lyase (decarboxylating; phenylpyruvate-forming), EC 4.2.1.51, 4.2.1.91
   H+ + Prephenate => H2O + CO2 + Phenylpyruvate  (cytosol)
   Genes: PSPTO_1747

8. Prephenate:NAD+ oxidoreductase(decarboxylating), EC 1.3.1.12
   NAD + Prephenate => NADH + CO2 + p-hydroxyphenylpyruvate  (cytosol)
   Genes: PSPTO_1748

9. Prephenate:NADP+ oxidoreductase(decarboxylating), EC 1.3.1.13
   NADP + Prephenate => NADPH + CO2 + p-hydroxyphenylpyruvate  (cytosol)
   Genes: PSPTO_1748

10. L-arogenate:2-oxoglutarate aminotransferase, EC 2.6.1.57, 2.6.1.78
   Oxaloacetate + Pretyrosine <=> L-Aspartate + Prephenate  (cytosol)
   Genes: (PSPTO_5339 or PSPTO_2163) or PSPTO_1832

11. Phosphoenolpyruvate:D-erythrose-4-phosphate C-(1-carboxyvinyl)transferase (phosphate hydrolysing, 2-carboxy-2-oxoethyl-forming), EC 2.5.1.54, 4.1.2.15
   H2O + Phosphoenolpyruvate + D-Erythrose4-phosphate => Phosphate + DAHP  (cytosol)
   Genes: PSPTO_2275 or PSPTO_3027

12. 2-Dehydro-3-deoxy-D-arabino-heptonate 7-phosphate phosphate-lyase (cyclyzing), EC 4.2.3.4
   DAHP => Phosphate + 5-Dehydroquinate  (cytosol)
   Genes: PSPTO_5126

13. 3-Dehydroquinate hydro-lyase, EC 4.2.1.10
   5-Dehydroquinate => H2O + 3-Dehydroshikimate  (cytosol)
   Genes: PSPTO_4859

14. Shikimate:NADP+ 3-oxidoreductase, EC 1.1.1.25, 1.1.1.282
   NADP + Shikimate <=> NADPH + H+ + 3-Dehydroshikimate  (cytosol)
   Genes: PSPTO_0169 or PSPTO_2348 or PSPTO_2685

15. Quinate:pyrroloquinoline-quinone 3-oxidoreductase, EC 1.1.5.8, 1.1.99.25
   Pyrroloquinoline-quinone + Quinate => 5-Dehydroquinate + PQQH2  (cytosol)
   Genes: PSPTO_2568

16. ATP:shikimate 3-phosphotransferase, EC 2.7.1.71
   ATP + Shikimate <=> ADP + H+ + 3-phosphoshikimate  (cytosol)
   Genes: PSPTO_5127

17. 1-(2-Carboxyphenylamino)-1-deoxy-D-ribulose-5-phosphate carboxy-lyase(cyclizing), EC 4.1.1.48
   H+ + 1-(2-carboxyphenylamino)-1-deoxyribulose 5-phosphate => H2O + CO2 + Indoleglycerol phosphate  (cytosol)
   Genes: PSPTO_0594

Subsystem: Phenylalanine, tyrosine and tryptophan biosynthesis